One subsystem of AGORA2 Escherichia coli KTE183, a genome-scale metabolic model of Escherichia coli KTE183, version 2.01: 4 reactions and 6 genes.

1. Adenine Phosphoribosyltransferase, EC 2.4.2.7, 2.4.2.8
   Adenine + 5-Phospho-alpha-D-ribose 1-diphosphate → AMP + Diphosphate  (cytosol)
   Genes: A13C_RS03005 or WP_000127356.1

2. Guanine Phosphoribosyltransferase, EC 2.4.2.22, 2.4.2.7, 2.4.2.8
   Guanine + 5-Phospho-alpha-D-ribose 1-diphosphate → GMP + Diphosphate  (cytosol)
   Genes: A13C_RS04820 or A13C_RS04145

3. Hypoxanthine Phosphoribosyltransferase (Hypoxanthine), EC 2.4.2.8
   Hypoxanthine + 5-Phospho-alpha-D-ribose 1-diphosphate → IMP + Diphosphate  (cytosol)
   Genes: A13C_RS04820

4. uracil phosphoribosyltransferase, EC 2.4.2.9
   5-Phospho-alpha-D-ribose 1-diphosphate + uracil → Diphosphate + UMP  (cytosol)
   Genes: (A13C_RS15990 or WP_001295473.1) and unknown gene

Subsystem: Nucleotide salvage pathway